Generated by homology with MetaCyc database (JunGeng/Microbiota-D3): acetylene degradation
Organism: an organism or community that the file does not name
4 reactions and 3 genes.

1. alcohol dehydrogenase;ethanol dehydrogenase;NAD-dependent alcohol dehydrogenase;ethanol:NAD+ oxidoreductase, EC 1.1.1.1
   ethanol + NAD+ ⇌ acetaldehyde + NADH + H+  (system)
   Genes: WP_005353916.1

2. acetaldehyde dehydrogenase (acylating);acetaldehyde dehydrogenase (acetylating);acylating aldehyde dehydrogenase, EC 1.2.1.10
   acetaldehyde + coenzyme A + NAD+ ⇌ acetyl-CoA + NADH + H+  (system)
   Genes: WP_005353916.1

3. phosphate acetyltransferase;phosphotransacetylase, EC 2.3.1.8
   acetyl-CoA + phosphate ⇌ acetyl phosphate + coenzyme A  (system)
   Genes: WP_005357161.1

4. acetate kinase, EC 2.7.2.1
   acetate + ATP ⇌ acetyl phosphate + ADP  (system)
   Genes: WP_005352580.1

Genes: WP_005353916.1, WP_005352580.1, WP_005357161.1